One subsystem of Model Exported from COBRA Toolbox (hongzhonglu/yeast_GEM_multi_omics_analysis), a genome-scale metabolic model of Saccharomyces cerevisiae S288C: 10 reactions and 7 genes.

1. 4-amino-5-hydroxymethyl-2-methylpyrimidine synthetase
   5'-phosphoribosyl-5-aminoimidazole -> 4-amino-5-hydroxymethyl-2-methylpyrimidine + glycolaldehyde + H+ + phosphate  (cytoplasm)
   Genes: THI5
   Note: model.S(601,2491) curated (PR #222)

2. hydroxymethylpyrimidine kinase (ATP)
   4-amino-5-hydroxymethyl-2-methylpyrimidine + ATP -> 4-amino-2-methyl-5-phosphomethylpyrimidine + ADP + H+  (cytoplasm)
   Genes: THI20 or THI21 or THI22

3. phosphomethylpyrimidine kinase
   4-amino-2-methyl-5-phosphomethylpyrimidine + ATP -> 4-amino-2-methyl-5-diphosphomethylpyrimidine + ADP  (cytoplasm)
   Genes: THI20 or THI21 or THI22

4. thiamine-phosphate diphosphorylase
   4-amino-2-methyl-5-diphosphomethylpyrimidine + 4-methyl-5-(2-phosphonooxyethyl)thiazole + H+ -> diphosphate + TMP  (cytoplasm)
   Genes: THI6

5. thiamine-phosphate kinase
   ATP + TMP -> ADP + TDP  (cytoplasm)

6. thiaminase
   H2O + thiamine -> 4-amino-5-hydroxymethyl-2-methylpyrimidine + 5-(2-hydroxyethyl)-4-methylthiazole + H+  (cytoplasm)

7. thiazole phosphate synthesis (ribose 5-phosphate)
   H+ + L-cysteine + L-glycine + O-acetyl-L-homoserine + ribose-5-phosphate -> 4-methyl-5-(2-phosphonooxyethyl)thiazole + acetate + ammonium + CO2 + gamma-aminobutyrate + 3 H2O + pyruvate  (cytoplasm)

8. thiazole phosphate synthesis (xylulose 5-phosphate)
   D-xylulose 5-phosphate + H+ + L-cysteine + L-glycine + O-acetyl-L-homoserine -> 4-methyl-5-(2-phosphonooxyethyl)thiazole + acetate + ammonium + CO2 + gamma-aminobutyrate + 3 H2O + pyruvate  (cytoplasm)

9. L-cysteine:sulfur-acceptor sulfurtransferase
   (sulfur carrier)-H + L-cysteine <-> L-alanine + (sulfur carrier)-SH  (cytoplasm)
   Genes: NFS1
   Note: added after new annotation (PR #142)

10. farnesyl diphosphatase
   farnesyl diphosphate + H2O -> diphosphate + farnesol  (cytoplasm)
   Genes: PHO8
   Note: New rxns from databases curation (PR #304)

Genes: THI20, THI21, THI22, THI6, THI5, NFS1, PHO8

Subsystem: Thiamine metabolism